Pathway: Metabolic pathways - Hemiscyllium ocellatum (epaulette shark) (part 9 of 12)
KEGG pathway hoc01100
Organism: Hemiscyllium ocellatum (epaulette shark) (Eukaryotes > Animals > other Vertebrates > Cartilaginous fishes)
Genes are placed on KEGG's reference pathway by orthology. The organism may not use every step.

## Further reactions
  L-Arginine <=> N(omega)-Hydroxyarginine. L-Arginine + Oxygen + NADPH + H+ <=> N(omega)-Hydroxyarginine + NADP+ + H2O (R00558, EC 1.14.13.39). Catalysed by nitric-oxide synthase, brain: 132820423, nos1 (132827371); nitric-oxide synthase, inducible: 132830289.
  N(omega)-Hydroxyarginine <=> Nitric oxide. NADPH + 2 N(omega)-Hydroxyarginine + 2 Oxygen + H+ <=> NADP+ + 2 Nitric oxide + 2 L-Citrulline + 2 H2O (R00111, EC 1.14.13.39). Catalysed by nitric-oxide synthase, brain: 132820423, nos1; nitric-oxide synthase, inducible: 132830289.
  4-Guanidinobutanoate <=> 4-Aminobutanoate. L-Arginine + 4-Aminobutanoate <=> L-Ornithine + 4-Guanidinobutanoate (R01989, EC 2.1.4.1). Catalysed by glycine amidinotransferase: gatm.
  4-Aminobutanoate <=> Homocarnosine. Homocarnosine + H2O <=> 4-Aminobutanoate + L-Histidine (R01992, EC 3.4.13.18). Catalysed by cytosolic nonspecific dipeptidase: 132815406, 132828412.
  4-Guanidinobutanoate <=> 4-Aminobutanoate. 4-Guanidinobutanoate + H2O <=> 4-Aminobutanoate + Urea (R01990, EC 3.5.3.7). Catalysed by taurocyamine/4-guanidinobutanoate/3-guanidinopropanoate hydrolase: agmat (132833510).
  D-Arginine <=> 5-Guanidino-2-oxopentanoate. D-Arginine + H2O + Oxygen <=> 5-Guanidino-2-oxopentanoate + Ammonia + Hydrogen peroxide (R02923, EC 1.4.3.3). Catalysed by D-amino-acid oxidase: dao.2.
  L-Citrulline <=> L-Arginine. 2 L-Arginine + 4 Oxygen + 3 NADPH + 3 H+ <=> 2 Nitric oxide + 2 L-Citrulline + 3 NADP+ + 4 H2O (R00557, EC 1.14.13.39). Catalysed by nitric-oxide synthase, brain: 132820423, nos1; nitric-oxide synthase, inducible: 132830289.
  Pyridoxal phosphate <=> Pyridoxamine phosphate. Pyridoxamine phosphate + H2O + Oxygen <=> Pyridoxal phosphate + Ammonia + Hydrogen peroxide (R00277, EC 1.4.3.5). Catalysed by pyridoxamine 5'-phosphate oxidase: pnpo.
  Pyridoxamine phosphate <=> Pyridoxamine. ATP + Pyridoxamine <=> ADP + Pyridoxamine phosphate (R02493, EC 2.7.1.35). Catalysed by pyridoxine kinase: pdxka.
  Pyridoxamine phosphate <=> Pyridoxamine. Pyridoxamine + Orthophosphate <=> Pyridoxamine phosphate + H2O (R02494, EC 3.1.3.74). Catalysed by pyridoxal phosphate phosphatase PHOSPHO2: phospho2.
  D-Gluconic acid <=> D-Glucono-1,5-lactone. D-Glucono-1,5-lactone + H2O <=> D-Gluconic acid (R01519, EC 3.1.1.17). Catalysed by gluconolactonase: 132816859, 132816860.
  D-Gluconic acid <=> 6-Phospho-D-gluconate. ATP + D-Gluconic acid <=> ADP + 6-Phospho-D-gluconate (R01737, EC 2.7.1.12). Catalysed by gluconokinase: 132828192.
  Tryptamine <=> Indole-3-acetaldehyde. Tryptamine + H2O + Oxygen <=> Indole-3-acetaldehyde + Ammonia + Hydrogen peroxide (R02173, EC 1.4.3.22, 1.4.3.4). Catalysed by monoamine oxidase: 132820063, maoa, 132835207; diamine oxidase: aoc1 (132815262).
  Pregnenolone <=> 3beta-Hydroxypregn-5-en-20-one sulfate. Pregnenolone + Sulfate <=> 3beta-Hydroxypregn-5-en-20-one sulfate + H2O (R08942, EC 3.1.6.2). Catalysed by steryl-sulfatase: sts.
  Pregnenolone <=> 3beta-Hydroxypregn-5-en-20-one sulfate. Pregnenolone + 3'-Phosphoadenylyl sulfate <=> 3beta-Hydroxypregn-5-en-20-one sulfate + Adenosine 3',5'-bisphosphate (R08978, EC 2.8.2.2). Catalysed by alcohol sulfotransferase: 132827901.
  17alpha-Hydroxyprogesterone <=> Androstenedione. 17alpha-Hydroxyprogesterone + [Reduced NADPH---hemoprotein reductase] + Oxygen <=> Androstenedione + Acetate + [Oxidized NADPH---hemoprotein reductase] + H2O (R08518, EC 1.14.14.32). Catalysed by steroid 17alpha-monooxygenase / 17alpha-hydroxyprogesterone deacetylase: cyp17a1.
  11beta-Hydroxyandrost-4-ene-3,17-dione <=> Adrenosterone. 11beta-Hydroxyandrost-4-ene-3,17-dione + NADP+ <=> Adrenosterone + NADPH + H+ (R04758, EC 1.1.1.146). Catalysed by corticosteroid 11-beta-dehydrogenase isozyme 1: 132828990.
  Androstenedione <=> 5alpha-Androstane-3,17-dione. 5alpha-Androstane-3,17-dione + NADP+ <=> Androstenedione + NADPH + H+ (R10242, EC 1.3.1.22). Catalysed by 3-oxo-5-alpha-steroid 4-dehydrogenase 1: srd5a1; 3-oxo-5-alpha-steroid 4-dehydrogenase 2: 132819256, 132819257; 3-oxo-5-alpha-steroid 4-dehydrogenase 3 / polyprenol reductase: srd5a3.
  5alpha-Androstane-3,17-dione <=> Dihydrotestosterone. 5alpha-Androstane-3,17-dione + NADPH + H+ <=> Dihydrotestosterone + NADP+ (R13220, EC 1.1.1.51, 1.1.1.64). Catalysed by aldo-keto reductase family 1 member C3: 132825023; testosterone 17beta-dehydrogenase (NADP+): hsd17b3.
  5alpha-Androstane-3,17-dione <=> Dihydrotestosterone. 5alpha-Androstane-3,17-dione + NADH + H+ <=> Dihydrotestosterone + NAD+ (R13221, EC 1.1.1.51). Catalysed by aldo-keto reductase family 1 member C3: 132825023.
  Androsterone <=> 5alpha-Androstane-3,17-dione. Androsterone + NAD+ <=> 5alpha-Androstane-3,17-dione + NADH + H+ (R02476, EC 1.1.1.-). Catalysed by 11-cis-retinol dehydrogenase / 3alpha-hydroxysteroid dehydrogenase: rdh5; retinol dehydrogenase / 3alpha-hydroxysteroid dehydrogenase: 132817428.
  Androsterone <=> Androsterone glucuronide. Androsterone + UDP-glucuronate <=> Androsterone glucuronide + UDP (R02478, EC 2.4.1.17). Catalysed by glucuronosyltransferase: 132814027, 132817239, 132817240, 132823138, 132825160, 132834154, 132834155, 132834187, 132834188, 132834189, 132834242, 132834365, 132834366.
  Progesterone <=> 5beta-Pregnane-3,20-dione. 5beta-Pregnane-3,20-dione + Acceptor <=> Progesterone + Reduced acceptor (R02215, EC 1.3.99.6). Catalysed by 3-oxo-5-beta-steroid 4-dehydrogenase: 132825024.
  11beta-Hydroxyprogesterone <=> Corticosterone. 11beta-Hydroxyprogesterone + [Reduced NADPH---hemoprotein reductase] + Oxygen <=> Corticosterone + [Oxidized NADPH---hemoprotein reductase] + H2O (R03849, EC 1.14.14.16). Catalysed by steroid 21-monooxygenase: cyp21a2.
  Progesterone <=> 5beta-Pregnane-3,20-dione. Progesterone + NADPH + H+ <=> 5beta-Pregnane-3,20-dione + NADP+ (R02219, EC 1.3.1.3). Catalysed by 3-oxo-5-beta-steroid 4-dehydrogenase: 132825024.
  Dehydroepiandrosterone <=> Dehydroepiandrosterone sulfate. Dehydroepiandrosterone sulfate + H2O <=> Dehydroepiandrosterone + Sulfate (R03404, EC 3.1.6.2). Catalysed by steryl-sulfatase: sts.
  Dehydroepiandrosterone <=> Dehydroepiandrosterone sulfate. 3'-Phosphoadenylyl sulfate + Dehydroepiandrosterone <=> Adenosine 3',5'-bisphosphate + Dehydroepiandrosterone sulfate (R03405, EC 2.8.2.2). Catalysed by alcohol sulfotransferase: 132827901.
  Estrone <=> Estradiol-17beta. Estradiol-17beta + NAD+ <=> Estrone + NADH + H+ (R02352, EC 1.1.1.51, 1.1.1.62). Catalysed by aldo-keto reductase family 1 member C3: 132825023; 17beta-estradiol 17-dehydrogenase / very-long-chain 3-oxoacyl-CoA reductase: 132824494, 132835198; 17beta-estradiol 17-dehydrogenase / 3alpha(17beta)-hydroxysteroid dehydrogenase (NAD+): hsd17b2; 17beta-estradiol 17-dehydrogenase / 3alpha(17beta)-hydroxysteroid dehydrogenase (NAD+) / 3-oxoacyl-[acyl-carrier protein] reductase alpha subunit: hsd17b8; 17beta-estradiol 17-dehydrogenase / 3beta-hydroxysteroid 3-dehydrogenase: hsd17b7.
  Estradiol-17beta <=> 19-Oxotestosterone. 19-Oxotestosterone + Oxygen + [Reduced NADPH---hemoprotein reductase] <=> Estradiol-17beta + Formate + [Oxidized NADPH---hemoprotein reductase] + H2O (R03087, EC 1.14.14.14). Catalysed by aromatase: cyp19a1a.
  19-Oxotestosterone <=> 19-Hydroxytestosterone. 19-Hydroxytestosterone + [Reduced NADPH---hemoprotein reductase] + Oxygen <=> 19-Oxotestosterone + [Oxidized NADPH---hemoprotein reductase] + 2 H2O (R04761, EC 1.14.14.14). Catalysed by aromatase: cyp19a1a.
  19-Hydroxytestosterone <=> Testosterone. Testosterone + [Reduced NADPH---hemoprotein reductase] + Oxygen <=> 19-Hydroxytestosterone + [Oxidized NADPH---hemoprotein reductase] + H2O (R02501, EC 1.14.14.14). Catalysed by aromatase: cyp19a1a.
  Testosterone <=> Androstenediol. Testosterone + H+ + NADH <=> Androstenediol + NAD+ (R02499, EC 1.1.1.145, 5.3.3.1). Catalysed by 3beta-hydroxy-Delta5-steroid dehydrogenase / steroid Delta-isomerase: hsd3b1.
  Androstenediol <=> Dehydroepiandrosterone. Androstenediol + NAD+ <=> Dehydroepiandrosterone + NADH + H+ (R03406, EC 1.1.1.51). Catalysed by aldo-keto reductase family 1 member C3: 132825023.
  Androstenediol <=> Dehydroepiandrosterone. Androstenediol + NADP+ <=> Dehydroepiandrosterone + NADPH + H+ (R03407, EC 1.1.1.51). Catalysed by aldo-keto reductase family 1 member C3: 132825023.
  Estriol <=> 16alpha-Hydroxyestrone. Estriol + NAD+ <=> 16alpha-Hydroxyestrone + NADH + H+ (R04681, EC 1.1.1.62). Catalysed by 17beta-estradiol 17-dehydrogenase / very-long-chain 3-oxoacyl-CoA reductase: 132824494, 132835198; 17beta-estradiol 17-dehydrogenase / 3alpha(17beta)-hydroxysteroid dehydrogenase (NAD+): hsd17b2; 17beta-estradiol 17-dehydrogenase / 3alpha(17beta)-hydroxysteroid dehydrogenase (NAD+) / 3-oxoacyl-[acyl-carrier protein] reductase alpha subunit: hsd17b8; 17beta-estradiol 17-dehydrogenase / 3beta-hydroxysteroid 3-dehydrogenase: hsd17b7.
  Estriol <=> 16alpha-Hydroxyestrone. Estriol + NADP+ <=> 16alpha-Hydroxyestrone + NADPH + H+ (R04682, EC 1.1.1.62). Catalysed by 17beta-estradiol 17-dehydrogenase / very-long-chain 3-oxoacyl-CoA reductase: 132824494, 132835198; 17beta-estradiol 17-dehydrogenase / 3alpha(17beta)-hydroxysteroid dehydrogenase (NAD+): hsd17b2; 17beta-estradiol 17-dehydrogenase / 3alpha(17beta)-hydroxysteroid dehydrogenase (NAD+) / 3-oxoacyl-[acyl-carrier protein] reductase alpha subunit: hsd17b8; 17beta-estradiol 17-dehydrogenase / 3beta-hydroxysteroid 3-dehydrogenase: hsd17b7.
  Estrone <=> Estradiol-17beta. Estradiol-17beta + NADP+ <=> Estrone + NADPH + H+ (R02353, EC 1.1.1.51, 1.1.1.62). Catalysed by aldo-keto reductase family 1 member C3: 132825023; 17beta-estradiol 17-dehydrogenase / very-long-chain 3-oxoacyl-CoA reductase: 132824494, 132835198; 17beta-estradiol 17-dehydrogenase / 3alpha(17beta)-hydroxysteroid dehydrogenase (NAD+): hsd17b2; 17beta-estradiol 17-dehydrogenase / 3alpha(17beta)-hydroxysteroid dehydrogenase (NAD+) / 3-oxoacyl-[acyl-carrier protein] reductase alpha subunit: hsd17b8; 17beta-estradiol 17-dehydrogenase / 3beta-hydroxysteroid 3-dehydrogenase: hsd17b7.
  Estrone <=> 16alpha-Hydroxyestrone. Estrone + H+ + Oxygen + NADPH <=> 16alpha-Hydroxyestrone + NADP+ + H2O (R02356, EC 1.14.14.1). Catalysed by cytochrome P450 family 3 subfamily A: 132825492, 132825493, 132825494.
  Thymine <=> Thymidine. Thymidine + Orthophosphate <=> Thymine + 2-Deoxy-D-ribose 1-phosphate (R01570, EC 2.4.2.4). Catalysed by thymidine phosphorylase: tymp (132826872).
  Thymidine <=> dTMP. ATP + Thymidine <=> ADP + dTMP (R01567, EC 2.7.1.21). Catalysed by thymidine kinase: tk2 (132823861), tk1 (132827772).
  dTMP <=> dTDP. dTDP + H2O <=> dTMP + Orthophosphate (R02092, EC 3.6.1.5). Catalysed by apyrase: entpd3, 132826025, entpd1.
  dTDP <=> dTTP. dTTP + H2O <=> dTDP + Orthophosphate (R02095, EC 3.6.1.5). Catalysed by apyrase: entpd3, 132826025, entpd1.
  dTTP <=> dTMP. dTTP + H2O <=> dTMP + Diphosphate (R11323, EC 3.6.1.9, 3.6.1.-). Catalysed by ectonucleotide pyrophosphatase/phosphodiesterase family member 1/3: 132833011, 132835573; putative bifunctional nucleoside triphosphate pyrophosphatase / methyltransferase: asmtl.
  Thymidine <=> dTMP. dTMP + H2O <=> Thymidine + Orthophosphate (R01569, EC 3.1.3.5, 3.1.3.89). Catalysed by 5'-nucleotidase: 132811747, 132824418, 132825359, nt5c2a, 132830108, 132834839, 132836067, 132836945; 5'-deoxynucleotidase: hddc2; 5'-nucleotidase: nt5e.
  Thomsen-Friedenreich antigen <=> Sialyl T antigen. CMP-N-acetylneuraminate + Thomsen-Friedenreich antigen <=> CMP + Sialyl T antigen (R05913, EC 2.4.3.4). Catalysed by beta-galactoside alpha-2,3-sialyltransferase (sialyltransferase 4A): 132815076; beta-galactoside alpha-2,3-sialyltransferase (sialyltransferase 4B): st3gal8 (132822835), st3gal2 (132824031).
  Sialyl T antigen <=> (Gal)1 (GalNAc)1 (Neu5Ac)2 (Ser/Thr)1. CMP-N-acetylneuraminate + Sialyl T antigen <=> CMP + G00027 (R05914, EC 2.4.3.3, 2.4.3.7). Catalysed by N-acetylgalactosaminide alpha-2,6-sialyltransferase (sialyltransferase 7C): st6galnac3 (132818850), 132835804; alpha-N-acetylgalactosaminide alpha-2,6-sialyltransferase (sialyltransferase 7B): st6galnac (132827954).
  (GalNAc)1 (GlcNAc)1 (Ser/Thr)1 <=> (Gal)1 (GalNAc)1 (GlcNAc)1 (Ser/Thr)1. UDP-D-galactose + G00031 <=> UDP + G00032 (R07628, EC 2.4.1.-). Catalysed by beta-1,4-galactosyltransferase 5: 132822919.
  Biotin <=> Biotinyl-5'-AMP. ATP + Biotin <=> Diphosphate + Biotinyl-5'-AMP (R01074, EC 6.3.4.10, 6.3.4.11, 6.3.4.15, 6.3.4.9). Catalysed by biotin---protein ligase: hlcs (132821165).
  Biotinyl-5'-AMP <=> Holo-[carboxylase]. Biotinyl-5'-AMP + Apo-[carboxylase] <=> AMP + Holo-[carboxylase] (R05145, EC 6.3.4.10, 6.3.4.11, 6.3.4.15, 6.3.4.9). Catalysed by biotin---protein ligase: hlcs.
  HCO3- <=> CO2. HCO3- + H+ <=> CO2 + H2O (R10092, EC 4.2.1.1). Catalysed by carbonic anhydrase: 132805533, ca9 (132805978), 132815008, ca8 (132815266), ca7 (132823629), ca5a (132823934), ca6 (132833591), ca12 (132834661); carbonic anhydrase 4: ca4a (132830527).
  Starch <=> alpha-D-Glucose. Starch + H2O <=> D-Glucose + Starch (R01790, EC 3.2.1.3). Catalysed by maltase-glucoamylase: si.
  Starch <=> Dextrin. Starch <=> Dextrin + Maltose (R02112, EC 3.2.1.1). Catalysed by alpha-amylase: 132818875.
  Maltodextrin <=> Maltose. Maltodextrin + H2O <=> Maltose (R11262, EC 3.2.1.1). Catalysed by alpha-amylase: 132818875.
  Maltose <=> D-Glucose. Maltose + H2O <=> 2 D-Glucose (R00028, EC 3.2.1.20). Catalysed by maltase-glucoamylase: si; lysosomal alpha-glucosidase: gaa2, 132828020, 132828021; neutral alpha-glucosidase C: 132818041.
  S-Adenosyl-L-homocysteine <=> S-Adenosyl-L-methionine. S-Adenosyl-L-methionine + Glycine <=> S-Adenosyl-L-homocysteine + Sarcosine (R00367, EC 2.1.1.20). Catalysed by glycine N-methyltransferase: gnmt (132836767).
  6-Pyruvoyltetrahydropterin <=> 6-Lactoyl-5,6,7,8-tetrahydropterin. 6-Lactoyl-5,6,7,8-tetrahydropterin + NADP+ <=> 6-Pyruvoyltetrahydropterin + NADPH + H+ (R04285, EC 1.1.1.184, 1.1.1.21). Catalysed by aldehyde reductase: 132824787, 132824788, 132825021; carbonyl reductase 1: cbr1 (132821160).
  6-Lactoyl-5,6,7,8-tetrahydropterin <=> Tetrahydrobiopterin. Tetrahydrobiopterin + NADP+ <=> 6-Lactoyl-5,6,7,8-tetrahydropterin + NADPH + H+ (R01813, EC 1.1.1.153). Catalysed by sepiapterin reductase: 132817625.
  Tetrahydrobiopterin <=> Dihydrobiopterin. Dihydrobiopterin + NADH + H+ <=> Tetrahydrobiopterin + NAD+ (R01793, EC 1.5.1.34). Catalysed by dihydropteridine reductase: 132819802.
  7,8-Dihydrobiopterin <=> Sepiapterin. 7,8-Dihydrobiopterin + NADP+ <=> Sepiapterin + NADPH + H+ (R02975, EC 1.1.1.153, 1.1.1.184). Catalysed by sepiapterin reductase: 132817625; carbonyl reductase 1: cbr1.
  Tetrahydrobiopterin <=> Dihydrobiopterin. Dihydrobiopterin + NADPH + H+ <=> Tetrahydrobiopterin + NADP+ (R01794, EC 1.5.1.34). Catalysed by dihydropteridine reductase: 132819802.
  Tetrahydrobiopterin <=> 4a-Hydroxytetrahydrobiopterin. L-Phenylalanine + Tetrahydrobiopterin + Oxygen <=> L-Tyrosine + 4a-Hydroxytetrahydrobiopterin (R07211, EC 1.14.16.1). Catalysed by phenylalanine-4-hydroxylase: pah.
  4a-Hydroxytetrahydrobiopterin <=> Dihydrobiopterin. 4a-Hydroxytetrahydrobiopterin <=> Dihydrobiopterin + H2O (R04734, EC 4.2.1.96). Catalysed by 4a-hydroxytetrahydrobiopterin dehydratase: 132823429, pcbd1 (132834986).
  Tetrahydrobiopterin <=> 4a-Hydroxytetrahydrobiopterin. L-Tyrosine + Tetrahydrobiopterin + Oxygen <=> 3,4-Dihydroxy-L-phenylalanine + 4a-Hydroxytetrahydrobiopterin (R07212, EC 1.14.16.2). Catalysed by tyrosine 3-monooxygenase: th, th2.
  Tetrahydrobiopterin <=> 4a-Hydroxytetrahydrobiopterin. L-Tryptophan + Tetrahydrobiopterin + Oxygen <=> 5-Hydroxy-L-tryptophan + 4a-Hydroxytetrahydrobiopterin (R07213, EC 1.14.16.4). Catalysed by tryptophan 5-monooxygenase: 132824170, 132824901.
  Tetrahydrobiopterin <=> 6-(1'-Hydroxy-2'-oxopropyl)-tetrahydropterin. Tetrahydrobiopterin + NADP+ <=> 6-(1'-Hydroxy-2'-oxopropyl)-tetrahydropterin + NADPH + H+ (R11764, EC 1.1.1.21). Catalysed by aldehyde reductase: 132824787, 132824788, 132825021.
  6-(1'-Hydroxy-2'-oxopropyl)-tetrahydropterin <=> 6-Pyruvoyltetrahydropterin. 6-(1'-Hydroxy-2'-oxopropyl)-tetrahydropterin + NADP+ <=> 6-Pyruvoyltetrahydropterin + NADPH + H+ (R11763, EC 1.1.1.153, 1.1.1.213). Catalysed by sepiapterin reductase: 132817625; aldo-keto reductase family 1 member C3: 132825023.
  Tetrahydrobiopterin <=> 7,8-Dihydrobiopterin. Tetrahydrobiopterin + NADP+ <=> 7,8-Dihydrobiopterin + NADPH + H+ (R11765, EC 1.5.1.3). Catalysed by dihydrofolate reductase: zgc:153031, dhfr.
  N-Acetylneuraminate <=> N-Acetyl-D-mannosamine. N-Acetylneuraminate <=> N-Acetyl-D-mannosamine + Pyruvate (R01811, EC 4.1.3.3). Catalysed by N-acetylneuraminate lyase: npl (132819035).
  Tyramine <=> 4-Hydroxyphenylacetaldehyde. Tyramine + H2O + Oxygen <=> 4-Hydroxyphenylacetaldehyde + Ammonia + Hydrogen peroxide (R02382, EC 1.4.3.21, 1.4.3.4). Catalysed by monoamine oxidase: 132820063, maoa, 132835207; primary-amine oxidase: 132830714.
  Very-long-chain acyl-CoA <=> Very-long-chain trans-2,3-dehydroacyl-CoA. Very-long-chain acyl-CoA + NADP+ <=> Very-long-chain trans-2,3-dehydroacyl-CoA + NADPH + H+ (R10828, EC 1.3.1.93). Catalysed by very-long-chain enoyl-CoA reductase: 132818831, tecrb (132835901).
  1,3-Diaminopropane <=> 3-Aminopropanal. 1,3-Diaminopropane + Oxygen + H2O <=> 3-Aminopropanal + Ammonia + Hydrogen peroxide (R03139, EC 1.4.3.21). Catalysed by primary-amine oxidase: 132830714.
  Sphinganine 1-phosphate <=> Ethanolamine phosphate. Sphinganine 1-phosphate <=> Ethanolamine phosphate + Hexadecanal (R02464, EC 4.1.2.27). Catalysed by sphinganine-1-phosphate aldolase: sgpl1.
  Ethanolamine phosphate <=> Acetaldehyde. Ethanolamine phosphate + H2O <=> Acetaldehyde + Ammonia + Orthophosphate (R00748, EC 4.2.3.2). Catalysed by ethanolamine-phosphate phospho-lyase: 132816102.
  Sphinganine <=> Dihydroceramide. Dihydroceramide + H2O <=> Fatty acid + Sphinganine (R06518, EC 3.5.1.23). Catalysed by dihydroceramidase: acer3 (132816554); acid ceramidase: asah1b; neutral ceramidase: asah2.
  Sphinganine <=> Sphinganine 1-phosphate. Sphinganine 1-phosphate + H2O <=> Sphinganine + Orthophosphate (R06520, EC 3.1.3.4). Catalysed by phospholipid phosphatase: plpp1a, plpp3, 132829026, 132835921; sphingosine-1-phosphate phosphatase 1: sgpp1b (132818373); sphingosine-1-phosphate phosphotase 2: sgpp2 (132821571), 132833619.
  Phytosphingosine <=> Phytoceramide. Phytoceramide + H2O <=> Fatty acid + Phytosphingosine (R06528, EC 3.5.1.23). Catalysed by acid ceramidase: asah1b; neutral ceramidase: asah2.
  N-Acylsphingosine <=> Ceramide 1-phosphate. ATP + N-Acylsphingosine <=> ADP + Ceramide 1-phosphate (R01495, EC 2.7.1.138). Catalysed by ceramide kinase: cerk (132826734).
  N-Acylsphingosine <=> Sphingosine. Acyl-CoA + Sphingosine <=> CoA + N-Acylsphingosine (R01496, EC 2.3.1.291, 2.3.1.297, 2.3.1.299). Catalysed by sphingoid base N-stearoyltransferase: cers1; sphingoid base N-palmitoyltransferase: cers5, cers6, 132830712; very-long-chain ceramide synthase: cers2a, cers4a, cers3a.
  Sphingosine <=> Psychosine. UDP-alpha-D-galactose + Sphingosine <=> UDP + Psychosine (R01928, EC 2.4.1.47). Catalysed by ceramide galactosyltransferase: ugt8, 132834939.
  Sphingosine <=> Sphingosine 1-phosphate. Sphingosine 1-phosphate + H2O <=> Sphingosine + Orthophosphate (R06521, EC 3.1.3.4). Catalysed by phospholipid phosphatase: plpp1a, plpp3, 132829026, 132835921; sphingosine-1-phosphate phosphatase 1: sgpp1b; sphingosine-1-phosphate phosphotase 2: sgpp2, 132833619.
  Sphingosine <=> Psychosine. Psychosine + H2O <=> D-Galactose + Sphingosine (R13179, EC 3.2.1.46). Catalysed by galactosylceramidase: galcb (132817983).
  N-Acylsphingosine <=> Glucosylceramide. Glucosylceramide + H2O <=> D-Glucose + N-Acylsphingosine (R01498, EC 3.2.1.45). Catalysed by glucosylceramidase: gba1 (132805614); non-lysosomal glucosylceramidase: gba2 (132818653).
  N-Acylsphingosine <=> Sphingomyelin. Sphingomyelin + H2O <=> N-Acylsphingosine + Choline phosphate (R02541, EC 3.1.4.12). Catalysed by sphingomyelin phosphodiesterase: smpd1 (132816596); sphingomyelin phosphodiesterase 2: 132828449; sphingomyelin phosphodiesterase 3: smpd5 (132815882), smpd3 (132823785); sphingomyelin phosphodiesterase 4: smpd4 (132827223); ectonucleotide pyrophosphatase/phosphodiesterase family member 7: zgc:153896 (132825293), 132827974.
  N-Acylsphingosine <=> Galactosylceramide. Galactosylceramide + H2O <=> D-Galactose + N-Acylsphingosine (R03617, EC 3.2.1.46). Catalysed by galactosylceramidase: galcb.
  Galactosylceramide <=> GM4. Galactosylceramide + N-Acetylneuraminate <=> GM4 + H2O (R04018, EC 3.2.1.18). Catalysed by sialidase-1: neu1 (132832412); sialidase-2/3/4: 132816583, neu4 (132821630), 132829265, 132829281.
  Galactosylceramide <=> Sulfatide. Sulfatide + H2O <=> Galactosylceramide + Sulfate (R04856, EC 3.1.6.8). Catalysed by arylsulfatase A: arsa (132826869).
  N-Acylsphingosine <=> Ceramide 1-phosphate. Ceramide 1-phosphate + H2O <=> N-Acylsphingosine + Orthophosphate (R06522, EC 3.1.3.4). Catalysed by phospholipid phosphatase: plpp1a, plpp3, 132829026, 132835921; sphingosine-1-phosphate phosphatase 1: sgpp1b; sphingosine-1-phosphate phosphotase 2: sgpp2, 132833619.
  N-Acylsphingosine <=> Sphingomyelin. N-Acylsphingosine + Phosphatidylcholine <=> Sphingomyelin + 1,2-Diacyl-sn-glycerol (R08969, EC 2.7.8.27). Catalysed by sphingomyelin synthase / ceramide phosphoethanolamine synthase / phosphatidylethanolamine phospholipase C: sgms1b (132826427), sgms2a (132833355).
  S-(Hydroxymethyl)glutathione <=> S-Formylglutathione. S-(Hydroxymethyl)glutathione + NAD+ <=> S-Formylglutathione + NADH + H+ (R06983, EC 1.1.1.284). Catalysed by S-(hydroxymethyl)glutathione dehydrogenase / alcohol dehydrogenase: 132833242.
  S-Formylglutathione <=> Formate. S-Formylglutathione + H2O <=> Formate + Glutathione (R00527, EC 3.1.2.12). Catalysed by S-formylglutathione hydrolase: esd (132820680).
  (GlcNAc)2 (Man)5 (Asn)1 <=> (GlcNAc)3 (Man)5 (Asn)1. UDP-N-acetyl-D-glucosamine + G00012 <=> UDP + G00013 (R05983, EC 2.4.1.101). Catalysed by alpha-1,3-mannosyl-glycoprotein beta-1,2-N-acetylglucosaminyltransferase: mgat1b (132832727).
  (GalNAc)2 (GlcA)1 (S)2 <=> DWA-2. G12336 + H2O <=> DWA-2 + N-Acetylgalactosamine 4-sulfate (R07825, EC 3.2.1.35). Catalysed by hyaluronoglucosaminidase: 132822043, 132822078, 132822267, 132822442, 132822455, 132822456, 132824765, 132824807, 132828093.
  Molybdoenzyme molybdenum cofactor <=> Thio-molybdenum cofactor. Molybdoenzyme molybdenum cofactor + L-Cysteine + Reduced acceptor + H+ <=> Thio-molybdenum cofactor + L-Alanine + H2O + Acceptor (R11583, EC 2.8.1.9). Catalysed by molybdenum cofactor sulfurtransferase: mocos (132815729).
  Dopamine <=> 3,4-Dihydroxyphenylacetaldehyde. Dopamine + H2O + Oxygen <=> 3,4-Dihydroxyphenylacetaldehyde + Ammonia + Hydrogen peroxide (R04300, EC 1.4.3.21, 1.4.3.4). Catalysed by monoamine oxidase: 132820063, maoa, 132835207; primary-amine oxidase: 132830714.
  Dopamine <=> 3-Methoxytyramine. S-Adenosyl-L-methionine + Dopamine <=> S-Adenosyl-L-homocysteine + 3-Methoxytyramine (R04301, EC 2.1.1.6). Catalysed by catechol O-methyltransferase: tomt (132816901), 132823288, comta (132827281).
  3-Methoxytyramine <=> 3-Methoxy-4-hydroxyphenylacetaldehyde. 3-Methoxytyramine + H2O + Oxygen <=> 3-Methoxy-4-hydroxyphenylacetaldehyde + Hydrogen peroxide + Ammonia (R04890, EC 1.4.3.4). Catalysed by monoamine oxidase: 132820063, maoa, 132835207.
  3-Methoxy-4-hydroxyphenylacetaldehyde <=> Homovanillate. 3-Methoxy-4-hydroxyphenylacetaldehyde + NAD+ + H2O <=> Homovanillate + NADH + H+ (R04888, EC 1.2.1.5). Catalysed by aldehyde dehydrogenase (NAD(P)+): aldh3b1.
  Homovanillate <=> 3,4-Dihydroxyphenylacetate. S-Adenosyl-L-methionine + 3,4-Dihydroxyphenylacetate <=> S-Adenosyl-L-homocysteine + Homovanillate (R03304, EC 2.1.1.6). Catalysed by catechol O-methyltransferase: tomt, 132823288, comta.
  3-Methoxy-4-hydroxyphenylacetaldehyde <=> Homovanillate. 3-Methoxy-4-hydroxyphenylacetaldehyde + NADP+ + H2O <=> Homovanillate + NADPH + H+ (R04889, EC 1.2.1.5). Catalysed by aldehyde dehydrogenase (NAD(P)+): aldh3b1.
  gamma-L-Glutamyl-L-cysteine <=> 5-Oxoproline + L-Cysteine (R02743, EC 4.3.2.9). Catalysed by gamma-glutamylcyclotransferase: 132832107.
  5-Oxoproline <=> L-Glutamate. ATP + 5-Oxoproline + 2 H2O <=> ADP + Orthophosphate + L-Glutamate (R00251, EC 3.5.2.9). Catalysed by 5-oxoprolinase (ATP-hydrolysing): oplah (132816182).
  Propanoate <=> Propanoyl-CoA. ATP + Propanoate + CoA <=> AMP + Diphosphate + Propanoyl-CoA (R00925, EC 6.2.1.1, 6.2.1.17). Catalysed by acetyl-CoA synthetase: acss2l, 132818219, 132819848, acss2; propionyl-CoA synthetase: acss3 (132824665).
  D-Tagatose 6-phosphate <=> D-Tagatose 1,6-bisphosphate. D-Tagatose 6-phosphate + ATP <=> D-Tagatose 1,6-bisphosphate + ADP (R03236, EC 2.7.1.11). Catalysed by 6-phosphofructokinase 1: 132815823, 132817264.
  D-Tagatose 6-phosphate <=> D-Tagatose 1,6-bisphosphate. CTP + D-Tagatose 6-phosphate <=> CDP + D-Tagatose 1,6-bisphosphate (R03237, EC 2.7.1.11). Catalysed by 6-phosphofructokinase 1: 132815823, 132817264.
  D-Tagatose 6-phosphate <=> D-Tagatose 1,6-bisphosphate. UTP + D-Tagatose 6-phosphate <=> UDP + D-Tagatose 1,6-bisphosphate (R03238, EC 2.7.1.11). Catalysed by 6-phosphofructokinase 1: 132815823, 132817264.
  D-Tagatose 6-phosphate <=> D-Tagatose 1,6-bisphosphate. ITP + D-Tagatose 6-phosphate <=> IDP + D-Tagatose 1,6-bisphosphate (R03239, EC 2.7.1.11). Catalysed by 6-phosphofructokinase 1: 132815823, 132817264.
  D-myo-Inositol 1,4,5-trisphosphate <=> 1D-myo-Inositol 1,4-bisphosphate. D-myo-Inositol 1,4,5-trisphosphate + H2O <=> 1D-myo-Inositol 1,4-bisphosphate + Orthophosphate (R03394, EC 3.1.3.56). Catalysed by inositol polyphosphate 5-phosphatase INPP5A: inpp5a, 132836857; inositol polyphosphate 5-phosphatase INPP5J/K: inpp5jb, inpp5ka.
  1D-myo-Inositol 1,4-bisphosphate <=> myo-Inositol 4-phosphate. 1D-myo-Inositol 1,4-bisphosphate + H2O <=> myo-Inositol 4-phosphate + Orthophosphate (R03393, EC 3.1.3.57). Catalysed by inositol polyphosphate 1-phosphatase: 132805712, 132817157.
  myo-Inositol 4-phosphate <=> myo-Inositol. myo-Inositol 4-phosphate + H2O <=> myo-Inositol + Orthophosphate (R01186, EC 3.1.3.25). Catalysed by myo-inositol-1(or 4)-monophosphatase: impa1, impa2.
  D-myo-Inositol 1,4,5-trisphosphate <=> 1D-myo-Inositol 1,3,4,5-tetrakisphosphate. 1D-myo-Inositol 1,3,4,5-tetrakisphosphate + H2O <=> D-myo-Inositol 1,4,5-trisphosphate + Orthophosphate (R03434, EC 3.1.3.62). Catalysed by multiple inositol-polyphosphate phosphatase / 2,3-bisphosphoglycerate 3-phosphatase: minpp1b.
  1D-myo-Inositol 1,3,4,5-tetrakisphosphate <=> 1D-myo-Inositol 1,3,4-trisphosphate. ATP + 1D-myo-Inositol 1,3,4-trisphosphate <=> ADP + 1D-myo-Inositol 1,3,4,5-tetrakisphosphate (R03428, EC 2.7.1.159). Catalysed by inositol-1,3,4-trisphosphate 5/6-kinase / inositol-tetrakisphosphate 1-kinase: itpk1a, 132836601.
  D-myo-Inositol 1,4,5-trisphosphate <=> 1D-myo-Inositol 1,4,5,6-tetrakisphosphate. ATP + D-myo-Inositol 1,4,5-trisphosphate <=> ADP + 1D-myo-Inositol 1,4,5,6-tetrakisphosphate (R05800, EC 2.7.1.151). Catalysed by inositol-polyphosphate multikinase: ipmkb.
  1D-myo-Inositol 1,4,5,6-tetrakisphosphate <=> 1D-myo-Inositol 1,3,4,5,6-pentakisphosphate. ATP + 1D-myo-Inositol 1,4,5,6-tetrakisphosphate <=> ADP + 1D-myo-Inositol 1,3,4,5,6-pentakisphosphate (R05801, EC 2.7.1.151). Catalysed by inositol-polyphosphate multikinase: ipmkb.
  Putrescine <=> 4-Aminobutyraldehyde. Putrescine + Oxygen + H2O <=> 4-Aminobutyraldehyde + Ammonia + Hydrogen peroxide (R01151, EC 1.4.3.22). Catalysed by diamine oxidase: aoc1.
  4-Aminobutyraldehyde <=> 4-Aminobutanoate. 4-Aminobutyraldehyde + NADP+ + H2O <=> 4-Aminobutanoate + NADPH + H+ (R01986, EC 1.2.1.3). Catalysed by aldehyde dehydrogenase (NAD+): 132827074, 132830201, 132830589, 132831435; aldehyde dehydrogenase family 9 member A1: aldh9a1a.1; aldehyde dehydrogenase family 7 member A1: aldh7a1.
  4-Aminobutyraldehyde <=> 4-Aminobutanoate. 4-Aminobutyraldehyde + NAD+ + H2O <=> 4-Aminobutanoate + NADH + H+ (R02549, EC 1.2.1.3). Catalysed by aldehyde dehydrogenase (NAD+): 132827074, 132830201, 132830589, 132831435; aldehyde dehydrogenase family 9 member A1: aldh9a1a.1; aldehyde dehydrogenase family 7 member A1: aldh7a1.
  N-Methylputrescine <=> 1-Methylpyrrolinium. N-Methylputrescine + Oxygen + H+ <=> 1-Methylpyrrolinium + Hydrogen peroxide + Ammonia (R04027, EC 1.4.3.21). Catalysed by primary-amine oxidase: 132830714.
  Putrescine <=> N-Acetylputrescine. Acetyl-CoA + Putrescine <=> CoA + N-Acetylputrescine (R01154, EC 2.3.1.57). Catalysed by diamine N-acetyltransferase: 132805453, 132805454, 132805476, 132805494, 132820055, 132820938.
  5-Hydroxy-L-tryptophan <=> 5-Hydroxy-N-formylkynurenine. 5-Hydroxy-L-tryptophan + Oxygen <=> 5-Hydroxy-N-formylkynurenine (R02702, EC 1.13.11.52). Catalysed by indoleamine 2,3-dioxygenase: ido1.
  5-Hydroxy-N-formylkynurenine <=> 5-Hydroxykynurenine. 5-Hydroxy-N-formylkynurenine + H2O <=> 5-Hydroxykynurenine + Formate (R04911, EC 3.5.1.9). Catalysed by arylformamidase: afmid.
  L-Noradrenaline <=> 3,4-Dihydroxymandelaldehyde. L-Noradrenaline + H2O + Oxygen <=> 3,4-Dihydroxymandelaldehyde + Ammonia + Hydrogen peroxide (R02532, EC 1.4.3.4). Catalysed by monoamine oxidase: 132820063, maoa, 132835207.
  3,4-Dihydroxymandelaldehyde <=> L-Adrenaline. L-Adrenaline + H2O + Oxygen <=> 3,4-Dihydroxymandelaldehyde + Methylamine + Hydrogen peroxide (R02919, EC 1.4.3.4). Catalysed by monoamine oxidase: 132820063, maoa, 132835207.
  L-Adrenaline <=> L-Metanephrine. S-Adenosyl-L-methionine + L-Adrenaline <=> S-Adenosyl-L-homocysteine + L-Metanephrine (R02920, EC 2.1.1.6). Catalysed by catechol O-methyltransferase: tomt, 132823288, comta.
  L-Metanephrine <=> 3-Methoxy-4-hydroxyphenylglycolaldehyde. L-Metanephrine + H2O + Oxygen <=> 3-Methoxy-4-hydroxyphenylglycolaldehyde + Hydrogen peroxide + Methylamine (R04894, EC 1.4.3.4). Catalysed by monoamine oxidase: 132820063, maoa, 132835207.
  3-Methoxy-4-hydroxyphenylglycolaldehyde <=> 3-Methoxy-4-hydroxymandelate. 3-Methoxy-4-hydroxyphenylglycolaldehyde + NAD+ + H2O <=> 3-Methoxy-4-hydroxymandelate + NADH + H+ (R04891, EC 1.2.1.5). Catalysed by aldehyde dehydrogenase (NAD(P)+): aldh3b1.
  3-Methoxy-4-hydroxyphenylglycolaldehyde <=> 3-Methoxy-4-hydroxymandelate. 3-Methoxy-4-hydroxyphenylglycolaldehyde + NADP+ + H2O <=> 3-Methoxy-4-hydroxymandelate + NADPH + H+ (R04892, EC 1.2.1.5). Catalysed by aldehyde dehydrogenase (NAD(P)+): aldh3b1.
  3,4-Dihydroxymandelaldehyde <=> 3,4-Dihydroxyphenylethyleneglycol. 3,4-Dihydroxyphenylethyleneglycol + NAD+ <=> 3,4-Dihydroxymandelaldehyde + NADH + H+ (R04880, EC 1.1.1.1). Catalysed by S-(hydroxymethyl)glutathione dehydrogenase / alcohol dehydrogenase: 132833242.
  3,4-Dihydroxyphenylethyleneglycol <=> 3-Methoxy-4-hydroxyphenylethyleneglycol. S-Adenosyl-L-methionine + 3,4-Dihydroxyphenylethyleneglycol <=> S-Adenosyl-L-homocysteine + 3-Methoxy-4-hydroxyphenylethyleneglycol (R04881, EC 2.1.1.6). Catalysed by catechol O-methyltransferase: tomt, 132823288, comta.
  3,4-Dihydroxymandelaldehyde <=> 3,4-Dihydroxymandelate. 3,4-Dihydroxymandelaldehyde + NAD+ + H2O <=> 3,4-Dihydroxymandelate + NADH + H+ (R04882, EC 1.2.1.5). Catalysed by aldehyde dehydrogenase (NAD(P)+): aldh3b1.
  3,4-Dihydroxymandelate <=> 3-Methoxy-4-hydroxymandelate. S-Adenosyl-L-methionine + 3,4-Dihydroxymandelate <=> S-Adenosyl-L-homocysteine + 3-Methoxy-4-hydroxymandelate (R04887, EC 2.1.1.6). Catalysed by catechol O-methyltransferase: tomt, 132823288, comta.
